AGORA2 Salmonella enterica subsp enterica serovar Enteritidis str CDC 2010K 1457: Pentose phosphate pathway
Organism: Salmonella enterica subsp enterica serovar Enteritidis str CDC 2010K 1457
28 reactions and 30 genes.

- 5-Dehydro-D-gluconate + H+ + NADPH <-> D-gluconate + NADP+ in the cytosol. 5-dehydro-D-gluconate reductase (EC 1.1.1.69), encoded by SEEE1457_RS34905 or SEEE1457_RS42370. MetaNetX MNXR7181.
- ATP + D-gluconate -> 6-Phospho-D-gluconate + ADP + H+ in the cytosol. gluconokinase (EC 2.7.1.12), encoded by SEEE1457_RS39580 or SEEE1457_RS42380. Rhea 19436; KEGG R01737; MetaNetX MNXR100390.
- 6-Phospho-D-gluconate -> 2-Dehydro-3-deoxy-D-gluconate 6-phosphate + H2O in the cytosol. 6-phosphogluconate dehydratase (EC 4.2.1.12), encoded by 885386.3.2019_2.peg. MetaNetX MNXR1874.
- 2-Dehydro-3-deoxy-D-gluconate 6-phosphate -> Glyceraldehyde 3-phosphate + Pyruvate in the cytosol. 2-dehydro-3-deoxy-phosphogluconate aldolase (EC 4.1.2.14), no gene assigned.
- Glyceraldehyde 3-phosphate + Sedoheptulose 7-phosphate <-> D-Erythrose 4-phosphate + D-Fructose 6-phosphate in the cytosol. Transaldolase (EC 2.2.1.2), encoded by 885386.3.1696_41.peg or 885386.3.804_41.peg. KEGG R01827; MetaNetX MNXR104715.
- Sedoheptulose 1,7-bisphosphate <-> Dihydroxyacetone phosphate + D-Erythrose 4-phosphate in the cytosol. Sedoheptulose 1,7-bisphosphate D-glyceraldehyde-3-phosphate-lyase (EC 4.1.2.13), encoded by SEEE1457_RS44120 or SEEE1457_RS38165. MetaNetX MNXR2186.
- D-Erythrose 4-phosphate + D-xylulose 5-phosphate(2-) <-> D-Fructose 6-phosphate + Glyceraldehyde 3-phosphate in the cytosol. Transketolase (EC 2.2.1.1), encoded by 885386.3.4308_42.peg or 885386.3.803_42.peg or 885386.3.943_44.peg or 885386.3.944_43.peg. KEGG R01830; MetaNetX MNXR104869.
- alpha-D-Ribose 5-phosphate + D-xylulose 5-phosphate(2-) <-> Glyceraldehyde 3-phosphate + Sedoheptulose 7-phosphate in the cytosol. Transketolase (EC 2.2.1.1), encoded by 885386.3.4308_42.peg or 885386.3.803_42.peg or 885386.3.943_44.peg or 885386.3.944_43.peg. MetaNetX MNXR104868.
- ATP + Sedoheptulose 7-phosphate -> ADP + H+ + Sedoheptulose 1,7-bisphosphate in the cytosol. ATPSedoheptulose 7-phosphate 1-phosphotransferase (EC 2.7.1.11), encoded by SEEE1457_RS40730. MetaNetX MNXR4174.
- 6-Phospho-D-gluconate + NADP+ -> CO2 + NADPH + D-ribulose 5-phosphate(2-) in the cytosol. Phosphogluconate Dehydrogenase (EC 1.1.1.351, 1.1.1.44), encoded by 885386.3.2984_18.peg. Rhea 10119; KEGG R01528; MetaNetX MNXR100389.
- D-ribulose 5-phosphate(2-) <-> D-xylulose 5-phosphate(2-) in the cytosol. Ribulose 5-Phosphate 3-Epimerase (EC 5.1.3.1), encoded by SEEE1457_RS40645 or SEEE1457_RS39295. KEGG R01529; MetaNetX MNXR104083.
- alpha-D-Ribose 5-phosphate <-> D-ribulose 5-phosphate(2-) in the cytosol. Ribose-5-Phosphate Isomerase (EC 5.3.1.6), encoded by SEEE1457_RS44145. MetaNetX MNXR104084.
- ATP + 2-deoxy-D-ribose -> 2-deoxy-D-ribose 5-phosphate(2-) + ADP + H+ in the cytosol. Deoxyribokinase (EC 2.7.1.15), encoded by SEEE1457_RS39095 or SEEE1457_RS30875. Rhea 30874; KEGG R02750; MetaNetX MNXR97781.
- 2-deoxy-D-ribose 5-phosphate(2-) -> Acetaldehyde + Glyceraldehyde 3-phosphate in the cytosol. Deoxyribose-Phosphate Aldolase (EC 4.1.2.4), no gene assigned. Rhea 12824; KEGG R01066; MetaNetX MNXR97787.
- 2-Deoxy-D-ribose 1-phosphate <-> 2-deoxy-D-ribose 5-phosphate(2-) in the cytosol. 2-Deoxy-D-Ribose 1-Phosphate 1, 5-Phosphomutase Ec:5.4.2.7, encoded by SEEE1457_RS31725. MetaNetX MNXR4396.
- D-Glucose 6-phosphate + NADP+ -> 6-phospho-D-glucono-1,5-lactone + H+ + NADPH in the cytosol. glucose 6-phosphate dehydrogenase, encoded by SEEE1457_RS33390.
- 6-phospho-D-glucono-1,5-lactone + H2O -> 6-Phospho-D-gluconate + H+ in the cytosol. 6-Phosphogluconolactonase (EC 3.1.1.31), encoded by 885386.3.462_32.peg. Rhea 12559; KEGG R02035; MetaNetX MNXR102539.
- D-glucose [periplasm] + H2O [periplasm] + Ubiquinone-8 [cytosol] -> D-gluconate [periplasm] + H+ [periplasm] + Ubiquinol-8 [cytosol]. Glucose dehydrogenase (ubiquinone-8 as acceptor), periplasmatic, no gene assigned.
- beta D-glucose + Menaquinone 8 <-> Gluconolactone + Menaquinol 8 in the cytosol. beta-D-Glucose:quinone 1-oxoreductase (menaquinone), encoded by 885386.3.375_17.peg or 885386.3.641_17.peg.
- beta D-glucose + Ubiquinone-8 -> Gluconolactone + Ubiquinol-8 in the cytosol. beta-D-Glucose:quinone 1-oxoreductase (ubiquinone), irreversible, encoded by 885386.3.375_17.peg or 885386.3.641_17.peg.
- 5-Dehydro-D-gluconate + H+ + NADH <-> L-Idonate + NAD+ in the cytosol. L-idonate 5-dehydrogenase (EC 1.1.1.264), encoded by SEEE1457_RS42375 or SEEE1457_RS34895. MetaNetX MNXR21918.
- 5-Dehydro-D-gluconate + H+ + NADPH -> L-Idonate + NADP+ in the cytosol. L-indonate 5-dehydrogenase (NADP) (EC 1.1.1.264), encoded by SEEE1457_RS42375 or SEEE1457_RS34895. MetaNetX MNXR6719.
- alpha-D-Ribose 1-phosphate <-> alpha-D-Ribose 5-phosphate in the cytosol. Phosphopentomutase (EC 5.4.2.-, 5.4.2.2, 5.4.2.7), encoded by SEEE1457_RS31725. MetaNetX MNXR103115.
- ATP + alpha-D-Ribose 5-phosphate <-> AMP + H+ + 5-Phospho-alpha-D-ribose 1-diphosphate in the cytosol. Phosphoribosylpyrophosphate Synthetase (EC 2.7.6.1), encoded by SEEE1457_RS34020. MetaNetX MNXR103215.
- ATP + D-ribose -> ADP + H+ + alpha-D-Ribose 5-phosphate in the cytosol. Ribokinase (EC 2.7.1.15), encoded by SEEE1457_RS30875 or SEEE1457_RS39095. MetaNetX MNXR103431.
- ATP + D-ribulose -> ADP + H+ + D-ribulose 5-phosphate(2-) in the cytosol. D-Ribulokinase (EC 2.7.1.47), encoded by SEEE1457_RS27310.
- ATP + L-Ribulose -> ADP + H+ + L-Ribulose 5-phosphate in the cytosol. L-ribulokinase (L-ribulose) (EC 2.7.1.16), encoded by SEEE1457_RS27310. MetaNetX MNXR5448.
- ATP + D-xylulose -> ADP + H+ + D-xylulose 5-phosphate(2-) in the cytosol. Xylulokinase (EC 2.7.1.17), encoded by SEEE1457_RS40180. KEGG R01639; MetaNetX MNXR105255.

Genes: SEEE1457_RS34905, SEEE1457_RS42370, SEEE1457_RS39095, SEEE1457_RS30875, 885386.3.2019_2.peg, SEEE1457_RS44120, SEEE1457_RS38165, SEEE1457_RS33390, 885386.3.2984_18.peg, SEEE1457_RS39580, SEEE1457_RS42380, 885386.3.375_17.peg, 885386.3.641_17.peg, SEEE1457_RS42375, SEEE1457_RS34895, SEEE1457_RS40730, 885386.3.462_32.peg, SEEE1457_RS31725, SEEE1457_RS34020, SEEE1457_RS27310, SEEE1457_RS40645, SEEE1457_RS39295, SEEE1457_RS44145, 885386.3.1696_41.peg, 885386.3.804_41.peg, 885386.3.4308_42.peg, 885386.3.803_42.peg, 885386.3.943_44.peg, 885386.3.944_43.peg, SEEE1457_RS40180